Xylan Metabolism in Parabacteroides johnsonii CL02T12C29
Subsystem of EMBL GEMs Parabacteroides johnsonii CL02T12C29, a genome-scale metabolic model of Parabacteroides johnsonii CL02T12C29. It holds 6 reactions and 2 genes.
The model file names no subsystems; reactions are grouped by the subsystem or pathway that their identifiers have in BiGG, VMH, KEGG or MetaCyc, so a group may be only a fragment of its pathway.

- H2O + Xylan (4 backbone units, 1 glcur side chain) <-> D-Glucuronate + Xylotetraose in the cytosol. Alpha-glucuronidase, de-branching xylan, no gene assigned.
- 3 H2O + Xylotetraose <-> 4 D-Xylose in the cytosol. Exo-xylosidase, encoded by WP_008156679.1.
- 2 H2O + Xylotriose <-> 3 D-Xylose in the cytosol. Exo-xylosidase, encoded by WP_008156679.1.
- H2O + Xylobiose <-> 2 D-Xylose in the cytosol. Exo-xylosidase, encoded by WP_008156679.1.
- H2O + Xylan (12 backbone units, 3 glcur side chain) -> Xylan (4 backbone units, 1 glcur side chain) + Xylan (8 backbone units, 2 glcur side chain) in the extracellular space. Xylanase (endo-acting) (extracellular), encoded by WP_008152782.1.
- H2O + Xylan (8 backbone units, 2 glcur side chain) -> 2 Xylan (4 backbone units, 1 glcur side chain) in the extracellular space. Xylanase (endo-acting) (extracellular), encoded by WP_008152782.1.

Genes: WP_008152782.1, WP_008156679.1